L-tyrosine degradation III in an organism or community that the file does not name
Subsystem of 380_genome (pavan-kumar-s/community_modelling), a genome-scale metabolic model of an organism or community that the file does not name. It holds 20 reactions and 9 genes.

1. L-Tryptophan:2-oxoglutarate aminotransferase (rxn00483_c0), EC 2.6.1.1, 2.6.1.57, 2.6.1.27
   2-Oxoglutarate + L-Tryptophan <=> L-Glutamate + Indolepyruvate  (cytosol)
   Genes: NODE_11_50737_51885 or NODE_2_281645_282715 or NODE_7_64082_65254
   KEGG R00684; MetaNetX MNXR104947

2. L-Phenylalanine:2-oxoglutarate aminotransferase (rxn00493_c0), EC 2.6.1.1, 2.6.1.57, 2.6.1.27
   2-Oxoglutarate + L-Phenylalanine <=> L-Glutamate + Phenylpyruvate  (cytosol)
   Genes: NODE_11_50737_51885 or NODE_2_281645_282715 or NODE_4_126743_127900 or NODE_7_64082_65254
   MetaNetX MNXR102631

3. 5-Hydroxy-L-tryptophan:2-oxoglutarate aminotransferase (rxn01947_c0), EC 2.6.1.1, 2.6.1.57, 2.6.1.27
   2-Oxoglutarate + 5-Hydroxy-L-tryptophan <=> L-Glutamate + 5-Hydroxyindolepyruvate  (cytosol)
   Genes: NODE_11_50737_51885 or NODE_2_281645_282715 or NODE_7_64082_65254
   MetaNetX MNXR107675

4. Ethanol:NAD+ oxidoreductase (rxn00543_c0), EC 1.1.1.1
   NAD + Ethanol <=> H+ + NADH + Acetaldehyde  (cytosol)
   Genes: NODE_16_11568_10426 or NODE_3_194775_195821 or NODE_5_193755_192700 or NODE_6_270223_272793
   KEGG R00754; MetaNetX MNXR95725

5. Glycerol:NAD+ oxidoreductase (rxn00763_c0), EC 1.1.1.21, 1.1.1.139
   NAD + Glycerol <=> H+ + NADH + D-Glyceraldehyde  (cytosol)
   Genes: NODE_16_11568_10426 or NODE_21_24611_25450 or NODE_3_194775_195821 or NODE_5_193755_192700 or NODE_6_270223_272793
   KEGG R01036; MetaNetX MNXR95709

6. Retinol:NAD+ oxidoreductase (rxn01530_c0), EC 1.1.1.1
   NAD + Retinol <=> H+ + NADH + Retinal  (cytosol)
   Genes: NODE_16_11568_10426 or NODE_3_194775_195821 or NODE_5_193755_192700 or NODE_6_270223_272793
   KEGG R02124; MetaNetX MNXR103439

7. Propane-1,3-diol:NAD+ 1-oxidoreductase (rxn01710_c0), EC 1.1.1.1
   H+ + NADH + Propanal <=> NAD + Optal  (cytosol)
   Genes: NODE_16_11568_10426 or NODE_3_194775_195821 or NODE_5_193755_192700 or NODE_6_270223_272793
   KEGG R02377; MetaNetX MNXR95727

8. Phenylethylalcohol:NAD+ oxidoreductase (rxn01902_c0), EC 1.1.1.1
   NAD + 2-phenylethanol <=> H+ + NADH + alpha-Tolualdehyde  (cytosol)
   Genes: NODE_16_11568_10426 or NODE_3_194775_195821 or NODE_5_193755_192700 or NODE_6_270223_272793
   KEGG R02611; MetaNetX MNXR95722

9. 4-Hydroxyphenylethanol:NAD+ oxidoreductase (rxn02996_c0), EC 1.1.1.1
   NAD + Tyrosol <=> H+ + NADH + 4-Hydroxyphenylacetaldehyde  (cytosol)
   Genes: NODE_16_11568_10426 or NODE_3_194775_195821 or NODE_5_193755_192700 or NODE_6_270223_272793
   KEGG R04304; MetaNetX MNXR108795

10. rxn03282 (rxn03282_c0), EC 1.1.1.1
   NAD + 5beta-Cholestane-3alpha,7alpha,26-triol <=> H+ + NADH + 3alpha,7alpha-Dihydroxy-5beta-cholestan-26-al  (cytosol)
   Genes: NODE_16_11568_10426 or NODE_3_194775_195821 or NODE_5_193755_192700 or NODE_6_270223_272793
   KEGG R04805; MetaNetX MNXR109129

11. 3,4-Dihydroxyphenylethyleneglycol:NAD+ oxidoreductase (rxn03333_c0), EC 1.1.1.1
   NAD + 3,4-Dihydroxyphenylethyleneglycol <=> H+ + NADH + 3,4-Dihydroxymandelaldehyde  (cytosol)
   Genes: NODE_16_11568_10426 or NODE_3_194775_195821 or NODE_5_193755_192700 or NODE_6_270223_272793
   KEGG R04880; MetaNetX MNXR94833

12. 3-Methylbutanol:NAD(P) oxidoreductase (rxn03955_c0), EC 1.1.1.1
   NAD + Isoamyl alcohol <=> H+ + NADH + 3-Methylbutanal  (cytosol)
   Genes: NODE_16_11568_10426 or NODE_3_194775_195821 or NODE_5_193755_192700 or NODE_6_270223_272793
   MetaNetX MNXR95720

13. 1-hydroxymethylnaphthalene:NAD+ oxidoreductase (rxn04726_c0), EC 1.1.1.1
   NAD + 1-Naphthalenemethanol <=> H+ + NADH + 1-Naphthaldehyde  (cytosol)
   Genes: NODE_16_11568_10426 or NODE_3_194775_195821 or NODE_5_193755_192700 or NODE_6_270223_272793
   KEGG R06917; MetaNetX MNXR110642

14. (2-naphthyl)methanol:NAD+ oxidoreductase (rxn04736_c0), EC 1.1.1.1
   NAD + (2-Naphthyl)methanol <=> H+ + NADH + 2-Naphthaldehyde  (cytosol)
   Genes: NODE_16_11568_10426 or NODE_3_194775_195821 or NODE_5_193755_192700 or NODE_6_270223_272793
   KEGG R06927; MetaNetX MNXR110652

15. Trichloroethanol:NAD+ oxidoreductase (rxn04908_c0), EC 1.1.1.1
   H+ + NADH + Chloral hydrate => H2O + NAD + Trichloroethanol  (cytosol)
   Genes: NODE_16_11568_10426 or NODE_3_194775_195821 or NODE_5_193755_192700 or NODE_6_270223_272793
   KEGG R07105; MetaNetX MNXR110813

16. alcophosphamide:NAD+ oxidoreductase (rxn11809_c0), EC 1.1.1.1
   H+ + NADH + Aldophosphamide <=> NAD + Alcophosphamide  (cytosol)
   Genes: NODE_16_11568_10426 or NODE_3_194775_195821 or NODE_5_193755_192700 or NODE_6_270223_272793
   KEGG R08281; MetaNetX MNXR111836

17. 2-phenyl-1,3-propanediol monocarbamate:NAD+ oxidoreductase (rxn11834_c0), EC 1.1.1.1
   NAD + 2-Phenyl-1,3-propanediol monocarbamate <=> H+ + NADH + 3-Carbamoyl-2-phenylpropionaldehyde  (cytosol)
   Genes: NODE_16_11568_10426 or NODE_3_194775_195821 or NODE_5_193755_192700 or NODE_6_270223_272793
   KEGG R08306; MetaNetX MNXR111858

18. 4-hydroxy-5-phenyltetrahydro-1,3-oxazin-2-one:NAD+ oxidoreductase (rxn11838_c0), EC 1.1.1.1
   NAD + 4-Hydroxy-5-phenyltetrahydro-1,3-oxazin-2-one <=> H+ + NADH + 5-Phenyl-1,3-oxazinane-2,4-dione  (cytosol)
   Genes: NODE_16_11568_10426 or NODE_3_194775_195821 or NODE_5_193755_192700 or NODE_6_270223_272793
   KEGG R08310; MetaNetX MNXR111862

19. trans-3-Chloro-2-propene-1-ol:NAD+ oxidoreductase (rxn14054_c0), EC 1.1.1.1
   NAD + trans-3-Chloro-2-propene-1-ol <=> H+ + NADH + 3-Chloroallyl aldehyde  (cytosol)
   Genes: NODE_16_11568_10426 or NODE_3_194775_195821 or NODE_5_193755_192700 or NODE_6_270223_272793
   KEGG R05233; MetaNetX MNXR109409

20. cis-3-Chloro-2-propene-1-ol:NAD+ oxidoreductase (rxn14089_c0), EC 1.1.1.1
   NAD + cis-3-Chloro-2-propene-1-ol <=> H+ + NADH + cis-3-Chloroallyl aldehyde  (cytosol)
   Genes: NODE_16_11568_10426 or NODE_3_194775_195821 or NODE_5_193755_192700 or NODE_6_270223_272793
   KEGG R05234; MetaNetX MNXR109410

Genes: NODE_11_50737_51885, NODE_2_281645_282715, NODE_7_64082_65254, NODE_4_126743_127900, NODE_16_11568_10426, NODE_3_194775_195821, NODE_5_193755_192700, NODE_6_270223_272793, NODE_21_24611_25450